One subsystem of 2702.154 (emmamglass/Gardnerella_Pangenome), a genome-scale metabolic model of Gardnerella vaginalis: 67 reactions and 73 genes.
The model file names no subsystems; reactions are grouped by the subsystem or pathway that their identifiers have in BiGG, VMH, KEGG or MetaCyc, so a group may be only a fragment of its pathway.
Gene identifiers with a prefix, such as gvg:HMPREF0421_20335, appear to be sequence matches in KEGG and can belong to other species.

1. Polyribonucleotide:Phosphate Guanylyltransferase, EC 2.7.7.8
   Phosphate -> GDP  (cytosol)
   Genes: gvg:HMPREF0421_20335

2. Polyribonucleotide:Phosphate Adenylyltransferase, EC 2.7.7.8
   Phosphate -> ADP  (cytosol)
   Genes: gvg:HMPREF0421_20335

3. Sulfate Adenylyltransferase, EC 2.7.7.4
   APS + PPi -> Sulfate + ATP  (cytosol)
   Genes: gak:X907_0578 or pmob:HG718_01310 or rpd:RPD_1153 or rpe:RPE_1761 or abq:ABAZ39_06030 or azt:TSH58p_03810

4. Adenylylsulfate Kinase, EC 2.7.1.25
   ATP + APS <-> 3-phosphoadenylylsulfate + ADP + H+  (cytosol)
   Genes: gak:X907_0578 or pmob:HG718_01310 or rpd:RPD_1153 or rpe:RPE_1761 or abq:ABAZ39_06030 or azt:TSH58p_03810

5. 2'-Deoxyguanosine 5'-diphosphate:oxidized-thioredoxin, EC 1.17.4.1
   GDP + trdrd <-> dGDP + H2O + trdox  (cytosol)
   Genes: gvh:HMPREF9231_0189 or gvg:HMPREF0421_21333 or mev:Metev_0772

6. dATP:pyruvate O2-phosphotransferase, EC 2.7.1.40
   Phosphoenolpyruvate + H+ + dGDP <-> Pyruvate + dGTP  (cytosol)
   Genes: gvg:HMPREF0421_20976

7. GTP:pyruvate 2-O-phosphotransferase, EC 2.7.1.40
   GDP + Phosphoenolpyruvate + H+ <-> Pyruvate + GTP  (cytosol)
   Genes: gvg:HMPREF0421_20976

8. dATP:pyruvate 2-O-phosphotransferase, EC 2.7.1.40
   Phosphoenolpyruvate + H+ + dADP <-> Pyruvate + dATP  (cytosol)
   Genes: gvg:HMPREF0421_20976

9. 2'-Deoxyguanosine 5'-triphosphate diphosphohydrolase, EC 3.6.1.-, 3.6.1.19
   dGTP + H2O -> dGMP + PPi + 2 H+  (cytosol)
   Genes: cst:CLOST_0588 or gvh:HMPREF9231_1158

10. 2'-Deoxyguanosine 5'-monophosphate phosphohydrolase, EC 3.1.3.5
   H2O + dGMP -> Deoxyguanosine + Phosphate  (cytosol)
   Genes: bih:BIP78_1623

11. dGTP triphosphohydrolase, EC 3.1.5.1
   H2O + dGTP <-> Triphosphate + Deoxyguanosine + H+  (cytosol)
   Genes: gvg:HMPREF0421_20910

12. Dgmp Phosphotransferase, EC 2.7.4.12, 2.7.4.8
   ATP + H+ + dGMP <-> ADP + dGDP  (cytosol)
   Genes: gvg:HMPREF0421_20760

13. 2'-Deoxyadenosine 5'-diphosphate:oxidized-thioredoxin, EC 1.17.4.1
   ADP + trdrd <-> dADP + H2O + trdox  (cytosol)
   Genes: gvh:HMPREF9231_0189 or gvg:HMPREF0421_21333 or mev:Metev_0772

14. Atp:Damp Phosphotransferase, EC 2.7.4.11, 2.7.4.3
   dAMP + ATP + H+ <-> ADP + dADP  (cytosol)
   Genes: gvg:HMPREF0421_21262

15. 5-carboxyamino-1-(5-phospho-D-ribosyl)imidazole carboxymutase, EC 5.4.99.18
   5'-Phosphoribosyl-4-carboxy-5-aminoimidazole -> 5-phosphoribosyl-5-carboxyaminoimidazole + H+  (cytosol)
   Genes: gvg:HMPREF0421_20883

16. 2'-Deoxyinosine-5'-triphosphate pyrophosphohydrolase, EC 3.6.1.-, 3.6.1.19
   dITP + H2O -> dIMP + PPi + 2 H+  (cytosol)
   Genes: cst:CLOST_0588 or gvh:HMPREF9231_1158

17. GTP diphosphohydrolase (diphosphate-forming), EC 3.6.1.19, 3.6.1.8
   H2O + GTP -> GMP + PPi + 2 H+  (cytosol)
   Genes: cst:CLOST_0588 or gvh:HMPREF9231_1158

18. 5'-AMP nucleotidase, EC 3.1.3.5
   H2O + GMP <-> Phosphate + Guanosine  (cytosol)
   Genes: bih:BIP78_1623

19. Guanosine ribohydrolase, EC 3.2.2.1
   Guanosine + H2O <-> Guanine + beta-D-Ribofuranose  (cytosol)
   Genes: gvg:HMPREF0421_20900 or gvg:HMPREF0421_21146 or gvh:HMPREF9231_1032 or tta:Theth_1215

20. Diphosphate 5-Phospho-Alpha-D-Ribosyltransferase, EC 2.4.2.22, 2.4.2.7, 2.4.2.8
   PRPP + Guanine -> PPi + H+ + GMP  (cytosol)
   Genes: syf:Synpcc7942_2454 or gvg:HMPREF0421_20441 or gvh:HMPREF9231_0433 or gvg:HMPREF0421_20854

21. Guanylate Kinase, EC 2.7.4.8
   ATP + H+ + GMP <-> ADP + GDP  (cytosol)
   Genes: gvg:HMPREF0421_20760

22. Inosinase, EC 3.2.2.1, 3.2.2.2
   Inosine + H2O <-> HYXN + beta-D-Ribofuranose  (cytosol)
   Genes: gvg:HMPREF0421_20900 or gvg:HMPREF0421_21146 or gvh:HMPREF9231_1032 or tta:Theth_1215

23. Hypoxanthine Phosphoribosyltransferase, EC 2.4.2.8
   PRPP + HYXN -> PPi + H+ + IMP  (cytosol)
   Genes: gvg:HMPREF0421_20441

24. 5'-AMP nucleotidase, EC 3.1.3.5, 3.1.3.99
   H2O + IMP <-> Phosphate + Inosine  (cytosol)
   Genes: bih:BIP78_1623

25. IMP dehydrogenase, EC 1.1.1.205
   H2O + NAD + IMP <-> NADH + H+ + XMP  (cytosol)
   Genes: gvg:HMPREF0421_20803 or gvg:HMPREF0421_20943

26. Xanthosine 5'-Phosphate Phosphohydrolase, EC 3.1.3.5
   H2O + XMP -> Phosphate + Xanthosine  (cytosol)
   Genes: bih:BIP78_1623

27. RXN0-363, EC 3.2.2.1, 3.2.2.8
   Xanthosine + H2O <-> D-Ribose + XAN  (cytosol)
   Genes: gvg:HMPREF0421_20900 or gvg:HMPREF0421_21146 or gvh:HMPREF9231_1032 or tta:Theth_1215

28. Xmp:Pyrophosphate Phosphoribosyltransferase, EC 2.4.2.22, 2.4.2.8
   PRPP + XAN -> PPi + H+ + XMP  (cytosol)
   Genes: gvg:HMPREF0421_20441 or gvh:HMPREF9231_0433

29. Gmp Synthetase, EC 6.3.4.1, 6.3.5.2
   ATP + NH3 + XMP -> PPi + AMP + 3 H+ + GMP  (cytosol)
   Genes: gvh:HMPREF9231_0973

30. GMP synthase, EC 6.3.5.2
   H2O + ATP + L-Glutamine + XMP -> PPi + AMP + L-Glutamate + 3 H+ + GMP  (cytosol)
   Genes: gvh:HMPREF9231_0973

31. ADENYLOSUCCINATE-SYNTHASE-RXN, EC 6.3.4.4
   GTP + L-Aspartate + IMP -> Adenylosuccinate + Phosphate + GDP + 2 H+  (cytosol)
   Genes: gvg:HMPREF0421_20055

32. 6-N-(1,2-dicarboxyethyl)AMP AMP-lyase, EC 4.3.2.2
   Adenylosuccinate <-> AMP + Fumarate  (cytosol)
   Genes: gvh:HMPREF9231_0908

33. 6-N-(1,2-Dicarboxyethyl)Amp Amp-Lyase, EC 4.3.2.2
   SAICAR <-> Fumarate + AICAR  (cytosol)
   Genes: gvh:HMPREF9231_0908

34. 10-Formyltetrahydrofolate:5'-phosphoribosyl-5-amino-4-, EC 2.1.2.3
   10-Formyltetrahydrofolate + AICAR <-> FAICAR + Tetrahydrofolate  (cytosol)
   Genes: gvh:HMPREF9231_0718

35. Phosphoribosylglycinamide Formyltransferase, EC 2.1.2.2
   10-Formyltetrahydrofolate + GAR <-> H+ + Tetrahydrofolate + N-Formyl-GAR  (cytosol)
   Genes: gvh:HMPREF9231_0696

36. Phosphoribosylformylglycinamidine Synthase, EC 6.3.5.3
   N-Formyl-GAR + H2O + ATP + L-Glutamine -> ADP + Phosphate + L-Glutamate + H+ + 5'-Phosphoribosylformylglycinamidine  (cytosol)
   Genes: gvh:HMPREF9231_0694

37. Phosphoribosylformylglycinamidine Cyclo-Ligase, EC 6.3.3.1
   5'-Phosphoribosylformylglycinamidine + ATP <-> ADP + Phosphate + H+ + AIR  (cytosol)
   Genes: clt:CM240_2724 or erm:EYR00_11420 or ruk:A4V00_16220 or gvh:HMPREF9231_0692

38. 5-Amino-1-(5-Phospho-D-Ribosyl)Imidazole:Carbon-Dioxide Ligase (Adp-Forming), EC 6.3.4.18
   H2CO3 + ATP + AIR -> 5-phosphoribosyl-5-carboxyaminoimidazole + ADP + Phosphate + 2 H+  (cytosol)
   Genes: gvg:HMPREF0421_20882

39. IMP 1,2-hydrolase (decyclizing), EC 2.1.2.3, 3.5.4.10
   FAICAR -> H2O + IMP  (cytosol)
   Genes: gvh:HMPREF9231_0718

40. N-Ribosyladenine Ribohydrolase, EC 3.2.2.1, 3.2.2.7
   Adenosine + H2O <-> Adenine + beta-D-Ribofuranose  (cytosol)
   Genes: gvg:HMPREF0421_20900 or gvg:HMPREF0421_21146 or gvh:HMPREF9231_1032 or tta:Theth_1215

41. ADENPRIBOSYLTRAN-RXN, EC 2.4.2.7, 2.4.2.8
   PRPP + Adenine -> PPi + AMP + H+  (cytosol)
   Genes: syf:Synpcc7942_2454 or gvg:HMPREF0421_20441 or gvg:HMPREF0421_20854

42. Amp Phosphoribohydrolase, EC 3.2.2.4
   H2O + AMP <-> alpha-D-Ribose 5-phosphate + Adenine  (cytosol)
   Genes: prag:EKN56_03970

43. Inosine 5'-triphosphate pyrophosphohydrolase, EC 3.6.1.-, 3.6.1.19, 3.6.1.8
   ITP + H2O -> IMP + PPi + 2 H+  (cytosol)
   Genes: cst:CLOST_0588 or gvh:HMPREF9231_1158

44. P1,P4-Bis(5'-nucleosyl)-tetraphosphate nucleotidohydrolase, EC 3.6.1.17
   XppppX + H2O -> H+ + XMP + XTP  (cytosol)
   Genes: pas:Pars_2202

45. XTP pyrophosphohydrolase, EC 3.6.1.-, 3.6.1.19, 3.6.1.66
   XTP + H2O -> XMP + PPi + 2 H+  (cytosol)
   Genes: cst:CLOST_0588 or gvh:HMPREF9231_1158

46. Bis(5'-Nucleosyl)-Tetraphosphatase (Asymmetrical), EC 3.6.1.17
   GppppG + H2O -> GTP + H+ + GMP  (cytosol)
   Genes: pas:Pars_2202

47. Glutamine Ribosylpyrophosphate 5-Phosphate Amidotransferase, EC 2.4.2.14
   H2O + L-Glutamine + PRPP -> 5-Phosphoribosylamine + PPi + L-Glutamate + H+  (cytosol)
   Genes: gvg:HMPREF0421_20875

48. Phosphoribosylglycinamide Synthetase, EC 6.3.4.13
   ATP + Glycine + 5-Phosphoribosylamine -> GAR + ADP + Phosphate + H+  (cytosol)
   Genes: gvg:HMPREF0421_20877

49. Phosphoribosylaminoimidazole-Succinocarboxamide Synthetase, EC 6.3.2.6
   L-Aspartate + ATP + 5'-Phosphoribosyl-4-carboxy-5-aminoimidazole -> SAICAR + ADP + Phosphate + 2 H+  (cytosol)
   Genes: gvh:HMPREF9231_0695

50. AMP polynucleotidylexotransferase, EC 2.7.7.19, 2.7.7.48, 2.7.7.6
   PPi -> ATP  (cytosol)
   Genes: gvh:HMPREF9231_0803 or gvg:HMPREF0421_21209 or gvg:HMPREF0421_21208 or gvg:HMPREF0421_21258

51. Gtp:Rna Guanylyltransferase (Dna-Directed), EC 2.7.7.48, 2.7.7.6
   PPi -> GTP  (cytosol)
   Genes: gvh:HMPREF9231_0803 or gvg:HMPREF0421_21209 or gvg:HMPREF0421_21208 or gvg:HMPREF0421_21258

52. Deoxyadenosine 5'-Triphosphate:Dna Deoxynucleotidyltransferase (Dna-Directed), EC 2.7.7.7
   PPi -> dATP  (cytosol)
   Genes: sphd:HY78_02190 or gvg:HMPREF0421_21184 or hho:HydHO_0530 or gvh:HMPREF9231_0002 or sti:Sthe_0940 or gvg:HMPREF0421_20519 or gvh:HMPREF9231_0991 or rto:RTO_01860 or gvh:HMPREF9231_0826 or gvh:HMPREF9231_1282 or gvg:HMPREF0421_20044 or acg:AWM71_02820 or hcv:FTV88_1571

53. Deoxyguanosine 5'-Triphosphate:Dna Deoxynucleotidyltransferase (Dna-Directed), EC 2.7.7.7
   PPi -> dGTP  (cytosol)
   Genes: sphd:HY78_02190 or gvg:HMPREF0421_21184 or hho:HydHO_0530 or gvh:HMPREF9231_0002 or sti:Sthe_0940 or gvg:HMPREF0421_20519 or gvh:HMPREF9231_0991 or rto:RTO_01860 or gvh:HMPREF9231_0826 or gvh:HMPREF9231_1282 or gvg:HMPREF0421_20044 or acg:AWM71_02820 or hcv:FTV88_1571

54. Adenylokinase, EC 2.7.4.3
   ATP + AMP + H+ <-> 2 ADP  (cytosol)
   Genes: gvg:HMPREF0421_21262

55. Adenylate Cyclase, Nucleus, EC 4.6.1.1
   ATP -> cAMP + PPi + H+  (cytosol)
   Genes: aba:Acid345_2395 or teh:GKE56_07695 or ter:Tery_3412 or arp:NIES39_A07050

56. Guanylate Cyclase, Nucleus, EC 4.6.1.1, 4.6.1.2
   GTP -> cGMP + PPi + H+  (cytosol)
   Genes: aba:Acid345_2395 or teh:GKE56_07695 or ter:Tery_3412 or arp:NIES39_A07050

57. Gtp Diphosphokinase, EC 2.7.6.5
   ATP + GTP <-> Guanosine 5'-triphosphate,3'-diphosphate + AMP + 2 H+  (cytosol)
   Genes: gvh:HMPREF9231_0928 or gvg:HMPREF0421_21112

58. Guanosine-5'-Triphosphate,3'-Diphosphate Pyrophosphatase, EC 3.6.1.11, 3.6.1.40
   H2O + Guanosine 5'-triphosphate,3'-diphosphate -> Phosphate + H+ + Guanosine 3',5'-bis(diphosphate)  (cytosol)
   Genes: gvg:HMPREF0421_20721

59. Guanosine-3',5'-bis(diphosphate) 3'-pyrophosphohydrolase, EC 3.1.7.2
   Guanosine 3',5'-bis(diphosphate) + H2O -> PPi + GDP  (cytosol)
   Genes: gvh:HMPREF9231_0928

60. 1-(5'-Phosphoribosyl)-5-Amino-4-Imidazolecarboxamide:Pyrophosphate Phosphoribosyltransferase, EC 2.4.2.7
   5-Amino-4-imidazolecarboxyamide + PRPP -> AICAR + PPi + H+  (cytosol)
   Genes: syf:Synpcc7942_2454 or gvg:HMPREF0421_20854

61. 5'-Nucleotidase, EC 3.1.3.5
   H2O + AMP -> Phosphate + Adenosine  (cytosol)
   Genes: bih:BIP78_1623

62. 2'-Deoxyadenosine 5'-monophosphate phosphohydrolase, EC 3.1.3.5
   H2O + dAMP -> Deoxyadenosine + Phosphate  (cytosol)
   Genes: bih:BIP78_1623

63. 3.6.4.9-RXN, EC 3.6.1.15, 3.6.1.3, 3.6.1.5
   H2O + ATP -> ADP + Phosphate + H+  (cytosol)
   Genes: cmq:B840_02390 or cben:EG339_12470 or cki:Calkr_2296

64. APS:ATP adenylyltransferase, EC 2.7.7.53
   ATP + APS -> Sulfate + H+ + AppppA  (cytosol)
   Genes: cef:CE0265

65. P1,P4-Bis(5'-Adenosyl)-Tetraphosphate Adenylohydrolase, EC 3.6.1.17, 3.6.1.61
   AppppA + H2O <-> ATP + AMP + H+  (cytosol)
   Genes: pas:Pars_2202

66. ADP:ATP adenylyltransferase, EC 2.7.7.53
   ATP + ADP -> Phosphate + H+ + AppppA  (cytosol)
   Genes: cef:CE0265

67. Adp-Ribose Pyrophosphatase, EC 3.6.1.-, 3.6.1.13, 3.6.1.21
   ADPribose + H2O -> AMP + 2 H+ + ribose-5-phosphate  (cytosol)
   Genes: abf:AMK58_07700

Subsystem: Purine metabolism